Indole alkaloid biosynthesis in Anaeromyxobacter sp. (strain Fw109-5)
Subsystem of Path2Models BMID000000140446, a genome-scale metabolic model of Anaeromyxobacter sp. (strain Fw109-5). It holds 1 reaction and 2 genes.
The model assigns no subsystems; reactions are grouped by the KEGG pathway of their KEGG reaction, so a group may be only a fragment of its pathway. Arrows are two-way because the pipeline did not curate directions.

1. L-Tryptophan decarboxy-lyase (MNXR3344_i), EC 4.1.1.28
   H(+) + L-tryptophan zwitterion <=> CO(2) + tryptaminium  (intracellular)
   Genes: Anae109_1428 or MetaCyc_GHMT_1438_MONOMER